One subsystem of AGORA2 Bacillus cereus BAG3O 1, a genome-scale metabolic model of Bacillus cereus BAG3O 1, version 2.01: 4 reactions and 2 genes.

- Coniferaldehyde + Water + Nicotinamide adenine dinucleotide phosphate <=> Ferulate + 2 proton + Nicotinamide adenine dinucleotide phosphate - reduced in the cytosol. Coniferyl aldehyde:NADP oxidoreductase, encoded by KQ1_RS22340 or WP_016086098.1.
- Coniferaldehyde + Water + Nicotinamide adenine dinucleotide <=> Ferulate + 2 proton + Nicotinamide adenine dinucleotide - reduced in the cytosol. Coniferyl aldehyde:NAD oxidoreductase, encoded by WP_016086098.1 or KQ1_RS22340.
- Water + Nicotinamide adenine dinucleotide phosphate + Sinapaldehyde <=> 2 proton + Nicotinamide adenine dinucleotide phosphate - reduced + Sinapate in the cytosol. sinapoyl aldehyde:NADP oxidoreductase, encoded by WP_016086098.1 or KQ1_RS22340.
- Water + Nicotinamide adenine dinucleotide + Sinapaldehyde <=> 2 proton + Nicotinamide adenine dinucleotide - reduced + Sinapate in the cytosol. sinapoyl aldehyde:NAD oxidoreductase, encoded by KQ1_RS22340 or WP_016086098.1.

Genes: KQ1_RS22340, WP_016086098.1

Subsystem: Phenylpropanoid biosynthesis